Histidine metabolism in Salmonella enterica subsp enterica serovar Enteritidis str 50 3079
Subsystem of AGORA2 Salmonella enterica subsp enterica serovar Enteritidis str 50 3079, a genome-scale metabolic model of Salmonella enterica subsp enterica serovar Enteritidis str 50 3079, version 2.01. It holds 17 reactions and 15 genes.

1. ATP phosphoribosyltransferase, EC 2.4.2.17
   ATP + 5-Phospho-alpha-D-ribose 1-diphosphate → Diphosphate + 1-(5-Phosphoribosyl)-ATP  (cytosol)
   Genes: 1090945.3.760_1.peg

2. phosphoribosyl-ATP pyrophosphatase, EC 3.6.1.31
   H2O + 1-(5-Phosphoribosyl)-ATP → H+ + Diphosphate + 1-(5-Phosphoribosyl)-AMP  (cytosol)
   Genes: 1090945.3.767_5_4.peg

3. phosphoribosyl-AMP cyclohydrolase, EC 3.5.4.19
   H2O + 1-(5-Phosphoribosyl)-AMP → 1-(5-Phosphoribosyl)-5-[(5-phosphoribosylamino)methylideneamino]imidazole-4-carboxamide  (cytosol)
   Genes: 1090945.3.767_5_4.peg

4. 1-(5-phosphoribosyl)-5-[(5-phosphoribosylamino)methylideneamino)imidazole-4-carboxamide isomerase, EC 5.3.1.16
   1-(5-Phosphoribosyl)-5-[(5-phosphoribosylamino)methylideneamino]imidazole-4-carboxamide ⇌ 5-[(5-phospho-1-deoxyribulos-1-ylamino)methylideneamino]-1-(5-phosphoribosyl)imidazole-4-carboxamide  (cytosol)
   Genes: 1090945.3.765_6.peg

5. Imidazole-glycerol-3-phosphate synthase, EC 2.4.2.-
   L-glutamine + 5-[(5-phospho-1-deoxyribulos-1-ylamino)methylideneamino]-1-(5-phosphoribosyl)imidazole-4-carboxamide → 5-Amino-1-(5-Phospho-D-ribosyl)imidazole-4-carboxamide + D-erythro-1-(Imidazol-4-yl)glycerol 3-phosphate + L-glutamate + H+  (cytosol)
   Genes: 1090945.3.764_7.peg

6. imidazoleglycerol-phosphate dehydratase, EC 4.2.1.19
   D-erythro-1-(Imidazol-4-yl)glycerol 3-phosphate → H2O + 3-(Imidazol-4-yl)-2-oxopropyl phosphate  (cytosol)
   Genes: 1090945.3.763_11_8.peg

7. Histidinol-phosphate aminotransferase (EC 2.6.1.9)
   2-Oxoglutarate + L-Histidinol phosphate ⇌ L-glutamate + 3-(Imidazol-4-yl)-2-oxopropyl phosphate  (cytosol)
   Genes: 1090945.3.762_9.peg

8. histidinol-phosphatase, EC 3.1.3.15
   H2O + L-Histidinol phosphate → L-Histidinol + phosphate  (cytosol)
   Genes: 1090945.3.763_11_8.peg

9. histidinol dehydrogenase, EC 1.1.1.23
   H2O + L-Histidinol + 2 NAD+ → 3 H+ + L-histidine + 2 NADH  (cytosol)
   Genes: 1090945.3.761_15.peg

10. Histidase, EC 4.3.1.3
   L-histidine → Ammonium + Urocanate  (cytosol)
   Genes: SEEE3079_RS43300

11. Urocanase, EC 4.2.1.49
   H2O + Urocanate → 4-Imidazolone-5-propanoate  (cytosol)
   Genes: SEEE3079_RS43295

12. Imidazolonepropionase, EC 3.5.2.7
   4-Imidazolone-5-propanoate + H2O → N-Formimidoyl-L-glutamate + H+  (cytosol)
   Genes: SEEE3079_RS43280

13. formimidoylglutamase, EC 3.5.3.8
   N-Formimidoyl-L-glutamate + H2O + H+ → Formamide + L-glutamate  (cytosol)
   Genes: SEEE3079_RS43285

14. L-histidinol:NAD+ oxidoreductase
   L-Histidinol + NAD+ ⇌ H+ + L-Histidinal + NADH  (cytosol)
   Genes: SEEE3079_RS27605

15. L-histidinal:NAD+ oxidoreductase
   H2O + L-Histidinal + NAD+ → 2 H+ + L-histidine + NADH  (cytosol)
   Genes: SEEE3079_RS27605

16. Imidazole Acetaldeyde Dehydrogenase, EC 1.2.1.3
   H2O + imidazole-4-acetaldehyde + NAD+ → 2 H+ + imidazol-4-ylacetate + NADH  (cytosol)
   Genes: SEEE3079_RS31710

17. iad[c] amidohydrolase, EC 3.5.1.4
   H2O + Indole-3-acetamide → indole-3-acetate + Ammonium  (cytosol)
   Genes: SEEE3079_RS40230 or SEEE3079_RS41790

Genes: 1090945.3.760_1.peg, SEEE3079_RS43285, SEEE3079_RS43300, 1090945.3.761_15.peg, SEEE3079_RS27605, 1090945.3.763_11_8.peg, 1090945.3.762_9.peg, 1090945.3.764_7.peg, SEEE3079_RS31710, SEEE3079_RS40230, SEEE3079_RS41790, SEEE3079_RS43280, 1090945.3.767_5_4.peg, 1090945.3.765_6.peg, SEEE3079_RS43295